# Cardiolipin Biosynthesis CL(a-13:0/i-17:0/a-25:0/i-14:0) (SMP0046966, PW047872)

Organism: Homo sapiens
Category: Disease

## Description
Cardiolipin (CL) is an important component of the inner mitochondrial membrane where it constitutes about 20% of the total lipid composition. It is essential for the optimal function of numerous enzymes that are involved in mitochondrial energy metabolism. (Wikipedia) Cardiolipin biosynthesis occurs mainly in the mitochondria, but there also exists an alternative synthesis route for CDP-diacylglycerol that takes place in the endoplasmic reticulum. This second route may supplement this pathway. All membrane-localized enzymes are coloured dark green in the image. First, dihydroxyacetone phosphate (or glycerone phosphate) from glycolysis is used by the cytosolic enzyme glycerol-3-phosphate dehydrogenase [NAD(+)] to synthesize sn-glycerol 3-phosphate. Second, the mitochondrial outer membrane enzyme glycerol-3-phosphate acyltransferase esterifies an acyl-group to the sn-1 position of sn-glycerol 3-phosphate to form 1-acyl-sn-glycerol 3-phosphate (lysophosphatidic acid or LPA). Third, the enzyme 1-acyl-sn-glycerol-3-phosphate acyltransferase converts LPA into phosphatidic acid (PA or 1,2-diacyl-sn-glycerol 3-phosphate) by esterifying an acyl-group to the sn-2 position of the glycerol backbone. PA is then transferred to the inner mitochondrial membrane to continue cardiolipin synthesis. Fourth, magnesium-dependent phosphatidate cytidylyltransferase catalyzes the conversion of PA into CDP-diacylglycerol. Fifth, CDP-diacylglycerol--glycerol-3-phosphate 3-phosphatidyltransferase synthesizes phosphatidylglycerophosphate (PGP). Sixth, phosphatidylglycerophosphatase and protein-tyrosine phosphatase dephosphorylates PGP to form phosphatidylglycerol (PG). Last, cardiolipin synthase catalyzes the synthesis of cardiolipin by transferring a phosphatidyl group from a second CDP-diacylglycerol to PG. It requires a divalent metal cation cofactor. Newly synthesized cardiolipins undergo remodeling, a process carried out by the enzyme tafazzin. A mutated tafazzin gene disrupts this post-synthetic remodeling and causes Barth syndrome (BTHS), an X-linked human disease (PMID: 16973164). BTHS patients seem to lack acyl specificity and consequently, many potential cardiolipin species can exist (PMID: 16226238).

## Reactions and transport
1. NADH + Dihydroxyacetone phosphate + Hydrogen Ion => NAD + Glycerol 3-phosphate; catalyst: Glycerol-3-phosphate dehydrogenase [NAD(+)], cytoplasmic (GPD1)
2. Anteisotridecanoyl-CoA + Glycerol 3-phosphate => Coenzyme A + LPA(a-13:0/0:0); catalyst: Glycerol-3-phosphate acyltransferase 1, mitochondrial (GPAM)
3. Isoheptadecanoyl-CoA + LPA(a-13:0/0:0) => Coenzyme A + PA(a-13:0/i-17:0); catalyst: 1-acyl-sn-glycerol-3-phosphate acyltransferase epsilon (AGPAT5)
4. Cytidine triphosphate + PA(a-13:0/i-17:0) => CDP-DG(a-13:0/i-17:0) + Pyrophosphate; catalyst: Phosphatidate cytidylyltransferase 2 (CDS2); EC 2.7.7.41
5. CDP-DG(a-13:0/i-17:0) + Glycerol 3-phosphate => Cytidine monophosphate + PGP(a-13:0/i-17:0); catalyst: CDP-diacylglycerol--glycerol-3-phosphate 3-phosphatidyltransferase, mitochondrial (PGS1); EC 2.7.8.5
6. Water + PGP(a-13:0/i-17:0) => Phosphate + PG(a-13:0/i-17:0); catalyst: Phosphatidylglycerophosphatase and protein-tyrosine phosphatase 1 (PTPMT1)
7. CDP-DG(a-25:0/i-14:0) + PG(a-13:0/i-17:0) => CL(a-13:0/i-17:0/a-25:0/i-14:0) + Cytidine monophosphate; catalyst: Cardiolipin synthase (CRLS1)

## Linked pathways
Glycolysis via Dihydroxyacetone phosphate

## Proteins
Phosphatidate cytidylyltransferase 2 (CDS2, O95674); Cardiolipin synthase (CRLS1, Q9UJA2); CDP-diacylglycerol--glycerol-3-phosphate 3-phosphatidyltransferase, mitochondrial (PGS1, Q32NB8); Glycerol-3-phosphate acyltransferase 1, mitochondrial (GPAM, Q9HCL2); Glycerol-3-phosphate dehydrogenase [NAD(+)], cytoplasmic (GPD1, P21695); Phosphatidylglycerophosphatase and protein-tyrosine phosphatase 1 (PTPMT1, Q8WUK0); 1-acyl-sn-glycerol-3-phosphate acyltransferase epsilon (AGPAT5, Q9NUQ2)

## Metabolites
Anteisotridecanoyl-CoA; CDP-DG(a-13:0/i-17:0); CDP-DG(a-25:0/i-14:0); CL(a-13:0/i-17:0/a-25:0/i-14:0); Coenzyme A; Cytidine monophosphate; Cytidine triphosphate; Dihydroxyacetone phosphate; Glycerol 3-phosphate; Hydrogen Ion; Isoheptadecanoyl-CoA; LPA(a-13:0/0:0); NAD; NADH; PA(a-13:0/i-17:0); PG(a-13:0/i-17:0); PGP(a-13:0/i-17:0); Phosphate; Pyrophosphate; Water

## References
PMID 16678169, PMID 21173190, PMID 22409430, PMID 18238778, PMID 16460752, PMID 24549054, PMID 7772607, PMID 14702039, PMID 17974005